Cardiolipin Biosynthesis CL(a-13:0/i-13:0/a-21:0/a-13:0)[rac] (PW448251)

Organism: Mus musculus
Category: Metabolic
Propagated by homology from PW387020

Summary
Cardiolipin (CL) is an important component of the inner mitochondrial membrane where it constitutes about 20% of the total lipid composition. It is essential for the optimal function of numerous enzymes that are involved in mitochondrial energy metabolism (Wikipedia). Cardiolipin biosynthesis occurs mainly in the mitochondria, but there also exists an alternative synthesis route for CDP-diacylglycerol that takes place in the endoplasmic reticulum. This second route may supplement this pathway. All membrane-localized enzymes are coloured dark green in the image. First, dihydroxyacetone phosphate (or glycerone phosphate) from glycolysis is used by the cytosolic enzyme glycerol-3-phosphate dehydrogenase [NAD(+)] to synthesize sn-glycerol 3-phosphate. Second, the mitochondrial outer membrane enzyme glycerol-3-phosphate acyltransferase esterifies an acyl-group to the sn-1 position of sn-glycerol 3-phosphate to form 1-acyl-sn-glycerol 3-phosphate (lysophosphatidic acid or LPA). Third, the enzyme 1-acyl-sn-glycerol-3-phosphate acyltransferase converts LPA into phosphatidic acid (PA or 1,2-diacyl-sn-glycerol 3-phosphate) by esterifying an acyl-group to the sn-2 position of the glycerol backbone. PA is then transferred to the inner mitochondrial membrane to continue cardiolipin synthesis. Fourth, magnesium-dependent phosphatidate cytidylyltransferase catalyzes the conversion of PA into CDP-diacylglycerol. Fifth, CDP-diacylglycerol--glycerol-3-phosphate 3-phosphatidyltransferase synthesizes phosphatidylglycerophosphate (PGP). Sixth, phosphatidylglycerophosphatase and protein-tyrosine phosphatase dephosphorylates PGP to form phosphatidylglycerol (PG). Last, cardiolipin synthase catalyzes the synthesis of cardiolipin by transferring a phosphatidyl group from a second CDP-diacylglycerol to PG. It requires a divalent metal cation cofactor.

Reactions among these elements
1. Dihydroxyacetone phosphate + NADH => Glycerol 3-phosphate + NAD; enzyme: Glycerol-3-phosphate dehydrogenase [NAD(+)], cytoplasmic (Gpd1)
2. Anteisotridecanoyl-CoA + Glycerol 3-phosphate => Coenzyme A + LysoPA(a-13:0/0:0); enzyme: Glycerol-3-phosphate acyltransferase
3. LysoPA(a-13:0/0:0) + Isotridecanoyl-CoA => PA(a-13:0/i-13:0) + Coenzyme A; enzyme: 1-Acyl-sn-glycerol-3-phosphate acyltransferase epsilon
4. Cytidine triphosphate + PA(a-13:0/i-13:0) => Pyrophosphate + CDP-DG(a-13:0/i-13:0); enzyme: Phosphatidate cytidylyltransferase 2
5. CDP-DG(a-13:0/i-13:0) + Glycerol 3-phosphate => PGP(a-13:0/i-13:0) + Cytidine monophosphate; enzyme: CDP-diacylglycerol--glycerol-3-phosphate 3-phosphatidyltransferase, mitochondrial

Proteins
Glycerol-3-phosphate dehydrogenase [NAD(+)], cytoplasmic (Gpd1, P13707); Glycerol-3-phosphate dehydrogenase [NAD(+)], cytoplasmic (Gpd1, Q5DTS5); 1-Acyl-sn-glycerol-3-phosphate acyltransferase epsilon (Agpat5, Q9D1E8); 1-acyl-sn-glycerol-3-phosphate acyltransferase epsilon (Agpat5, Q8CGN6); Phosphatidate cytidylyltransferase 2 (Cds2, Q99L43); Phosphatidate cytidylyltransferase 2 (Cds2, Q6NSU1); CDP-diacylglycerol--glycerol-3-phosphate 3-phosphatidyltransferase, mitochondrial (Pgs1, Q8BHF7); CDP-diacylglycerol--glycerol-3-phosphate 3-phosphatidyltransferase, mitochondrial (Pgs1, Q8R4R7); Phosphatidylglycerophosphatase and protein-tyrosine phosphatase 1 (Ptpmt1, Q66GT5); Phosphatidylglycerophosphatase and protein-tyrosine phosphatase 1 (Ptpmt1, Q9D622); Glycerol-3-phosphate acyltransferase; Cardiolipin synthase

Genes in the diagram
Gpam, Crls1

Metabolites
Anteisotridecanoyl-CoA; CDP-DG(a-13:0/i-13:0); CDP-DG(a-21:0/a-13:0); Coenzyme A; Cytidine monophosphate; Cytidine triphosphate; Dihydroxyacetone phosphate; Glycerol 3-phosphate; Hydrogen Ion; Isotridecanoyl-CoA; LysoPA(a-13:0/0:0); NAD; NADH; PA(a-13:0/i-13:0); PG(16:0/16:0); PGP(a-13:0/i-13:0); Phosphate; Pyrophosphate; Water